One subsystem of AGORA2 Streptococcus pneumoniae GA44452, a genome-scale metabolic model of Streptococcus pneumoniae GA44452, version 2.01: 7 reactions and 7 genes.

reaction | equation | compartment | EC | gene rule | PMID
DCMP Deaminase | dCMP + Water + proton ⇌ dUMP + Ammonium | cytosol | 3.5.4.12 | SPAR84_RS06905 | -
Deoxycytidine Deaminase | Deoxycytidine + Water + proton → Deoxyuridine + Ammonium | cytosol | 3.5.4.5 | SPAR84_RS07390 | -
NAD dependent dihydoorotic acid dehydrogenase | (S)-dihydroorotate + Nicotinamide adenine dinucleotide → proton + Nicotinamide adenine dinucleotide - reduced + Orotate | cytosol | - | 760825.3.1084_10.peg or 760825.3.1085_11.peg | -
DUTP Diphosphatase | dUTP + Water → dUMP + proton + Diphosphate | cytosol | 3.6.1.-, 3.6.1.23, 3.6.1.9 | SPAR84_RS03610 | -
Cytidine Deaminase | Cytidine + Water + proton → Ammonium + Uridine | cytosol | 3.5.4.5 | SPAR84_RS07390 | -
Pyrimidine-Nucleoside Phosphorylase (Uracil) | hydrogenphosphate + Uridine ⇌ alpha-D-Ribose 1-phosphate + uracil | cytosol | 2.4.2.2, 2.4.2.3 | SPAR84_RS07380 or SPAR84_RS03840 | -
pyrimidine nucleoside phosphorylase cytosine | cytosine + alpha-D-Ribose 1-phosphate ⇌ Cytidine + hydrogenphosphate | cytosol | 2.4.2.2 | SPAR84_RS07380 | -

Genes: SPAR84_RS07390, SPAR84_RS06905, 760825.3.1084_10.peg, 760825.3.1085_11.peg, SPAR84_RS03610, SPAR84_RS07380, SPAR84_RS03840

Subsystem: Pyrimidine catabolism